Citric Acid Cycle in an organism or community that the file does not name
Subsystem of E3R11_ (sirno/niche_expansion_data), a genome-scale metabolic model of an organism or community that the file does not name. It holds 12 reactions and 19 genes.
The model file names no subsystems; reactions are grouped by the subsystem or pathway that their identifiers have in BiGG, VMH, KEGG or MetaCyc, so a group may be only a fragment of its pathway.

reaction | equation | compartment | EC | gene rule | PMID
Fumarate reductase | Fumarate + Menaquinol 8 => Menaquinone 8 + Succinate | cytosol | - | (SEED_fig_6666666_304737_peg_637 and SEED_fig_6666666_304737_peg_638 and SEED_fig_6666666_304737_peg_639) or (SEED_fig_6666666_304737_peg_637 and SEED_fig_6666666_304737_peg_638 and SEED_fig_6666666_304737_peg_640) or (SEED_fig_6666666_304737_peg_637 and SEED_fig_6666666_304737_peg_639 and SEED_fig_6666666_304737_peg_640) or (SEED_fig_6666666_304737_peg_637 and SEED_fig_6666666_304737_peg_638 and SEED_fig_6666666_304737_peg_639 and SEED_fig_6666666_304737_peg_640) | -
Succinyl-CoA synthetase (ADP-forming) | ATP + CoA + Succinate <=> ADP + Phosphate + Succinyl-CoA | cytosol | 6.2.1.5 | SEED_fig_6666666_304737_peg_2807 and SEED_fig_6666666_304737_peg_2808 | -
Fumarate reductase | 2-Demethylmenaquinol 8 + Fumarate => 2-Demethylmenaquinone 8 + Succinate | cytosol | 1.3.99.1 | (SEED_fig_6666666_304737_peg_637 and SEED_fig_6666666_304737_peg_638 and SEED_fig_6666666_304737_peg_639) or (SEED_fig_6666666_304737_peg_637 and SEED_fig_6666666_304737_peg_638 and SEED_fig_6666666_304737_peg_640) or (SEED_fig_6666666_304737_peg_637 and SEED_fig_6666666_304737_peg_639 and SEED_fig_6666666_304737_peg_640) or (SEED_fig_6666666_304737_peg_637 and SEED_fig_6666666_304737_peg_638 and SEED_fig_6666666_304737_peg_639 and SEED_fig_6666666_304737_peg_640) | -
Fumarase | Fumarate + H2O <=> L-Malate | cytosol | 4.2.1.2 | SEED_fig_6666666_304737_peg_1050 or SEED_fig_6666666_304737_peg_2609 | -
Malate dehydrogenase | L-Malate + NAD+ <=> H+ + NADH + Oxaloacetate | cytosol | 1.1.1.37 | SEED_fig_6666666_304737_peg_767 | -
Citrate synthase | Acetyl-CoA + H2O + Oxaloacetate => Citrate + CoA + H+ | cytosol | 2.3.3.3 | SEED_fig_6666666_304737_peg_2800 | -
Aconitase | Citrate <=> Isocitrate | cytosol | 4.2.1.3 | SEED_fig_6666666_304737_peg_3597 or SEED_fig_6666666_304737_peg_4408 | -
Aconitase (half-reaction B, Isocitrate hydro-lyase) | Cis-Aconitate + H2O <=> Isocitrate | cytosol | 4.2.1.3 | SEED_fig_6666666_304737_peg_3597 or SEED_fig_6666666_304737_peg_4408 | -
Isocitrate dehydrogenase (NADP) | Isocitrate + NADP+ <=> 2-Oxoglutarate + CO2 + NADPH | cytosol | 1.1.1.42 | SEED_fig_6666666_304737_peg_2200 | -
2-Oxogluterate dehydrogenase | 2-Oxoglutarate + CoA + NAD+ => CO2 + NADH + Succinyl-CoA | cytosol | 2.3.1.61 | SEED_fig_6666666_304737_peg_2805 and SEED_fig_6666666_304737_peg_2806 and SEED_fig_6666666_304737_peg_4424 | -
Aconitase (half-reaction A, Citrate hydro-lyase) | Citrate <=> Cis-Aconitate + H2O | cytosol | 4.2.1.3 | SEED_fig_6666666_304737_peg_3597 or SEED_fig_6666666_304737_peg_4408 | -
Succinate dehydrogenase | FADH2 + Fumarate => FAD + Succinate | cytosol | 1.3.5.1 | SEED_fig_6666666_304737_peg_2801 and SEED_fig_6666666_304737_peg_2803 and SEED_fig_6666666_304737_peg_2804 | -